Glycine and Serine Metabolism in an organism or community that the file does not name
Subsystem of SRR9274743.asm1 (Gibbons-Lab/2021_microbiome_course_data), a genome-scale metabolic model of an organism or community that the file does not name. It holds 13 reactions and 17 genes.
The model file names no subsystems; reactions are grouped by the subsystem or pathway that their identifiers have in BiGG, VMH, KEGG or MetaCyc, so a group may be only a fragment of its pathway.

1. (S)-alpha-hydroxyglutarate dehydrogenase, EC 1.1.1.272, 1.1.1.399
   (S)-2-Hydroxyglutarate + NAD+ <-> 2-Oxoglutarate + H+ + NADH  (cytosol)
   Genes: k141_14_69
   MetaNetX MNXR95630

2. D-serine dehydrogenase
   NADP+ + D-Serine <-> 2-Aminomalonate semialdehyde + H+ + NADPH  (cytosol)
   Genes: k141_288_7
   Rhea 30107, 30108; MetaNetX MNXR97797

3. L-serine dehydrogenase, EC 1.1.1.276
   NADP+ + L-Serine <-> 2-Aminomalonate semialdehyde + H+ + NADPH  (cytosol)
   Genes: k141_288_7
   Rhea 21596, 21597; KEGG R06126; MetaNetX MNXR101242

4. Glycerate kinase, EC 2.7.1.165, 2.7.1.31
   ATP + (R)-Glycerate -> D-Glycerate 2-phosphate + ADP + H+  (cytosol)
   Genes: k141_594_65
   Rhea 27377, 27378; KEGG R08572; MetaNetX MNXR100329

5. Homoserine dehydrogenase  NADH   irreversible, EC 1.1.1.3
   L-Aspartate 4-semialdehyde + H+ + NADH -> L-Homoserine + NAD+  (cytosol)
   Genes: k141_1026_5
   Rhea 15757, 15758; KEGG R01773; MetaNetX MNXR100735

6. Phosphoglycerate dehydrogenase, EC 1.1.1.95
   3-Phospho-D-glycerate + NAD+ -> 3-Phosphohydroxypyruvate + H+ + NADH  (cytosol)
   Genes: k141_14_69 or k141_2010_34 or k141_288_20 or k141_502_11
   Rhea 12641, 12642; KEGG R01513; MetaNetX MNXR102527

7. Phosphoserine transaminase, EC 2.6.1.52
   3-Phosphohydroxypyruvate + L-Glutamate -> 2-Oxoglutarate + O-Phospho-L-serine  (cytosol)
   Genes: k141_1205_37 or k141_502_12
   Rhea 14329, 14330; KEGG R04173; MetaNetX MNXR103225

8. Phosphoserine phosphatase (L-serine), EC 3.1.3.3
   H2O + O-Phospho-L-serine -> Phosphate + L-Serine  (cytosol)
   Genes: k141_1042_17
   Rhea 21208, 21209; KEGG R00582; MetaNetX MNXR103260

9. Glycine hydroxymethyltransferase, reversible, EC 2.1.2.1
   L-Serine + 5,6,7,8-Tetrahydrofolate <-> Glycine + H2O + 5,10-Methylenetetrahydrofolate  (cytosol)
   Genes: k141_828_36
   Rhea 15481, 15482; KEGG R00945; MetaNetX MNXR100142

10. Glycine C-acetyltransferase, EC 2.3.1.29, 2.3.1.37
   Acetyl-CoA + Glycine <-> L-2-Amino-3-oxobutanoate + CoA  (cytosol)
   Genes: k141_1866_10
   Rhea 20736, 20737; KEGG R00371; MetaNetX MNXR100313

11. L-serine deaminase, EC 4.3.1.15, 4.3.1.17, 4.3.1.19
   L-Serine -> Ammonium + Pyruvate  (cytosol)
   Genes: k141_14_52 or k141_411_10
   Rhea 19169, 19170; KEGG R00220, R00223; MetaNetX MNXR104339

12. D-serine deaminase, EC 4.3.1.18
   D-Serine -> Ammonium + Pyruvate  (cytosol)
   Genes: k141_411_10
   Rhea 13977, 13978; KEGG R00221; MetaNetX MNXR104338

13. L-threonine dehydrogenase, EC 1.1.1.103
   NAD+ + L-Threonine -> L-2-Amino-3-oxobutanoate + H+ + NADH  (cytosol)
   Genes: k141_1866_11 or k141_71_2 or k141_857_25
   Rhea 13161, 13162; KEGG R01465; MetaNetX MNXR103402

Genes: k141_14_69, k141_288_7, k141_828_36, k141_1866_10, k141_594_65, k141_1026_5, k141_2010_34, k141_288_20, k141_502_11, k141_1205_37, k141_502_12, k141_1042_17, k141_411_10, k141_14_52, k141_1866_11, k141_71_2, k141_857_25